One subsystem of AGORA2 Enterococcus faecalis TX0630, a genome-scale metabolic model of Enterococcus faecalis TX0630, version 2.01: 5 reactions and 5 genes.

reaction | equation | compartment | EC | gene rule | PMID
3-Hydroxykynurenamine Decarboxy-Lyase | 3-hydroxy-L-kynurenine + H+ -> 3-Hydroxykynurenamine + CO2 | cytosol | 1.1.1.59 | WP_002380142.1 | -
5-(2-Formylethyl)-4,6-dihydroxypicolinate: NADP+ Oxidoreductase | 5-(beta-Formylethyl)-4,6-dihydroxypicolinate + H2O + NADP+ <-> 5-(beta-Carboxyethyl)-4,6-dihydroxypicolinate + 2 H+ + NADPH | cytosol | - | HMPREF9511_RS10535 or WP_002381968.1 | -
5-(2-Formylethyl)-4,6-dihydroxypicolinate: NAD+ Oxidoreductase | 5-(beta-Formylethyl)-4,6-dihydroxypicolinate + H2O + NAD+ <-> 5-(beta-Carboxyethyl)-4,6-dihydroxypicolinate + 2 H+ + NADH | cytosol | - | WP_002381968.1 or HMPREF9511_RS10535 | -
3-Hydroxyanthranilate carboxylyase | 3-hydroxyanthranilate <-> 2-Aminophenol + CO2 | cytosol | - | WP_002380142.1 | -
Catalase | 2 3-hydroxyanthranilate + 4 O2 -> Cinnavalininate + 2 Hydrogen peroxide + 4 H+ + 2 superoxide | cytosol | 1.11.1.6 | HMPREF9511_RS14410 or WP_002380311.1 | -

Subsystem: Tryptophan metabolism